Generated by homology with MetaCyc database (JunGeng/Microbiota-D3): NAD de novo biosynthesis I (from aspartate)
Organism: Bacteroides caccae
4 reactions and 4 genes.

1. L-aspartate oxidase (L-ASPARTATE-OXID-RXN), EC 1.4.3.16
   L-aspartate + oxygen => hydrogen peroxide + 2-iminosuccinate + H+  (system)
   Genes: WP_005676806.1
   Rhea 25877; KEGG R00481, R00357

2. quinolinate synthase (QUINOLINATE-SYNTHA-RXN), EC 2.5.1.72
   glycerone phosphate + 2-iminosuccinate => phosphate + quinolinate + 2 H2O  (system)
   Genes: WP_081447295.1
   Rhea 25889; KEGG R04292

3. quinolinate phosphoribosyl transferase (decarboxylating);quinolinate phosphoribosyltransferase (decarboxylating);nicotinate-nucleotide pyrophosphorylase (QUINOPRIBOTRANS-RXN), EC 2.4.2.19
   2 H+ + 5-phospho-alpha-D-ribose 1-diphosphate + quinolinate => CO2 + beta-nicotinate D-ribonucleotide + diphosphate  (system)
   Genes: WP_005678561.1
   Rhea 12735; KEGG R03348

4. glutamine-dependent NAD(+) synthetase;glutamine-dependent NAD synthase;NAD synthetase (glutamine dependent);NAD+ synthetase, glutamine dependent (NAD-SYNTH-GLN-RXN), EC 6.3.5.1
   ATP + nicotinate adenine dinucleotide + L-glutamine + H2O => AMP + L-glutamate + NAD+ + diphosphate + H+  (system)
   Genes: WP_005677771.1
   Rhea 24385; KEGG R00257

Genes: WP_005676806.1, WP_005678561.1, WP_081447295.1, WP_005677771.1